Path2Models BMID000000140806: Pentose and glucuronate interconversions
Organism: Xanthomonas oryzae pv. oryzae (strain PXO99A)
14 reactions and 15 genes.
The model assigns no subsystems; reactions are grouped by the KEGG pathway of their KEGG reaction, so a group may be only a fragment of its pathway. Arrows are two-way because the pipeline did not curate directions.

- D-xylulose 5-phosphate(2-) <-> D-ribulose 5-phosphate(2-) in the intracellular. D-Ribulose-5-phosphate 3-epimerase (EC 5.1.3.1), encoded by PXO_04198.
- H(+) + D-xylulose 5-phosphate(2-) + ADP <-> ATP + D-Xylulose in the intracellular. ATP:D-xylulose 5-phosphotransferase (EC 2.7.1.17), encoded by PXO_00112.
- D-xylose <-> D-Xylulose in the intracellular. D-xylose aldose-ketose-isomerase (EC 5.3.1.5), encoded by PXO_00110 or PXO_03848.
- H(+) + diphosphate(3-) + UDP-D-glucose(2-) <-> H(+) + UTP (3-) + alpha-D-glucose 1-phosphate(2-) in the intracellular. UTP:alpha-D-glucose-1-phosphate uridylyltransferase (EC 2.7.7.9), encoded by PXO_00897.
- D-glucopyranuronate <-> D-fructuronate in the intracellular. D-glucuronate aldose-ketose-isomerase (EC 5.3.1.12), encoded by PXO_03860.
- H(+) + NADH(2-) + D-fructuronate <-> D-mannonate + NAD(+) in the intracellular. D-Mannonate:NAD+ 5-oxidoreductase (EC 1.1.1.57), encoded by PXO_03857.
- H2O + UDP-D-glucose(2-) + 2 NAD(+) <-> 3 H(+) + 2 NADH(2-) + UDP-alpha-D-glucuronate(3-) in the intracellular. UDP-glucose:NAD+ 6-oxidoreductase (EC 1.1.1.22), encoded by PXO_01224.
- D-Tagaturonate <-> alpha-D-galacturonate in the intracellular. D-Galacturonate aldose-ketose-isomerase (EC 5.3.1.12), encoded by PXO_03860.
- H2O + Pectate <-> alpha-D-galacturonate + Pectate in the intracellular. Poly(1,4-alpha-D-galacturonate) galacturonohydrolase (EC 3.2.1.15, 3.2.1.67), encoded by PXO_00376.
- H2O + Pectate <-> alpha-D,alpha-D-digalacturonate + Pectate in the intracellular. Poly(1,4-alpha-D-galacturonate) glycanohydrolase (EC 3.2.1.15), encoded by PXO_00376.
- H2O + a pectin <-> methanol + Pectate in the intracellular. Pectin pectylhydrolase (EC 3.1.1.11), encoded by PXO_00373.
- 4-(4-deoxy-alpha-D-gluc-4-enuronosyl)-D-galacturonate + Pectate <-> Pectate in the intracellular. (1->4)-alpha-D-galacturonan reducing-end-disaccharide-lyase (EC 4.2.2.2, 4.2.2.9), encoded by PXO_02650.
- 5-dehydro-4-deoxy-D-glucuronate <-> 3-deoxy-D-glycero-hexo-2,5-diulosonate in the intracellular. 5-Dehydro-4-deoxy-D-glucuronate ketol-isomerase (EC 5.3.1.17), encoded by PXO_03675 or PXO_03676.
- H2O + NADP(+) + 2,5-dioxopentanoate <-> 2 H(+) + 2-oxoglutarate + NADPH in the intracellular. 2,5-dioxopentanoate:NADP+ 5-oxidoreductase (EC 1.2.1.-, 1.2.1.26, 1.2.1.3), encoded by PXO_00811 or PXO_04627.

Genes: PXO_04198, PXO_00376, PXO_00112, PXO_00110, PXO_03848, PXO_00897, PXO_01224, PXO_03860, PXO_03857, PXO_00373, PXO_02650, PXO_03675, PXO_03676, PXO_00811, PXO_04627